Isoquinoline alkaloid biosynthesis in Bradyrhizobium oligotrophicum S58
Subsystem of Path2Models BMID000000142600, a genome-scale metabolic model of Bradyrhizobium oligotrophicum S58. It holds 3 reactions and 6 genes.
The model assigns no subsystems; reactions are grouped by the KEGG pathway of their KEGG reaction, so a group may be only a fragment of its pathway. Arrows are two-way because the pipeline did not curate directions.

reaction | equation | compartment | EC | gene rule | PMID
4-(2-Aminoethyl)-1,2-benzenediol:oxygen oxidoreductase(deaminating)(flavin-containing) | H2O + dopamine + dioxygen <=> 3,4-dihydroxyphenylacetaldehyde + NH4(+) + hydrogen peroxide | intracellular | 1.4.3.21, 1.4.3.4, 1.4.3.6, 1.4.9.2 | S58_RS01365 [S58_02720] or S58_RS27975 [S58_57110] | -
L-Tyrosine:oxygen oxidoreductase (deaminating) | H(+) + H2O + dioxygen + L-tyrosine zwitterion <=> H(+) + NH4(+) + 3-(4-hydroxyphenyl)pyruvate + hydrogen peroxide | intracellular | 1.4.3.2 | hisC [S58_11600] or S58_RS14405 [S58_29380] or S58_RS17840 [S58_36510] or S58_RS30090 [S58_61440] or hisC [S58_68110] | -
L-tyrosine:2-oxoglutarate aminotransferase | 2-oxoglutarate + L-tyrosine zwitterion <=> 3-(4-hydroxyphenyl)pyruvate + L-glutamate | intracellular | 2.6.1.1, 2.6.1.5, 2.6.1.57, 2.6.1.9 | S58_RS30090 [S58_61440] or hisC [S58_11600] or S58_RS14405 [S58_29380] or hisC [S58_68110] or S58_RS17840 [S58_36510] | -